Vitamin B12 metabolism in Listeria monocytogenes
Subsystem of Listeria_monocytogenes_FSL_R2_561 (opencobra/cobratoolbox), a genome-scale metabolic model of Listeria monocytogenes. It holds 33 reactions and 22 genes.

1. Cobinamide adenyltransferase (CBIAT), EC 2.5.1.17
   proton + ATP + Cobinamide <=> Adenosyl cobinamide + triphosphate(5-)  (cytosol)
   Genes: 393126.8.peg.1222 or 393126.8.peg.1176

2. Adenosyl cobinamide kinase (ADOCBIK), EC 2.7.1.156
   ATP + Adenosyl cobinamide => proton + Adenosyl cobinamide phosphate + ADP  (cytosol)
   Genes: 393126.8.peg.1159

3. Adenosyl cobinamide phosphate guanyltransferase (ACBIPGT), EC 2.7.7.62
   proton + Adenosyl cobinamide phosphate + GTP => Diphosphate + Adenosine-GDP-cobinamide  (cytosol)
   Genes: 393126.8.peg.1159

4. Adenosylcobalamin 5-phosphate synthase (ADOCBLS), EC 2.7.8.26
   Adenosine-GDP-cobinamide + N1-(alpha-D-ribosyl)-5,6-dimethylbenzimidazole => proton + Adenosylcobalamin + GMP  (cytosol)
   Genes: 393126.8.peg.1160

5. cob(I)alamin adenosyltransferase (CBLAT), EC 2.5.1.17
   proton + ATP + Cob(I)alamin <=> triphosphate(5-) + Adenosylcobalamin  (cytosol)
   Genes: 393126.8.peg.1222 or 393126.8.peg.1176

6. Adenosyl cobinamide kinase (GTP) (ADOCBIK2)
   GTP + Adenosyl cobinamide => proton + Adenosyl cobinamide phosphate + GDP  (cytosol)
   Genes: 393126.8.peg.1159

7. NADH cobIIalamin oxidoreductase (CBL2D)
   proton + Nicotinamide adenine dinucleotide + 2 Cob(I)alamin <=> Nicotinamide adenine dinucleotide - reduced + 2 Cob(II)alamin  (cytosol)
   Genes: 393126.8.peg.1154

8. cob(I)yrinic acid a,c-diamide adenosyltransferase (CYRDAAT), EC 2.5.1.17
   proton + ATP + Cob(I)yrinate a,c diamide => Adenosyl cobyrinate diamide + triphosphate(5-)  (cytosol)
   Genes: 393126.8.peg.1222 or 393126.8.peg.1176

9. adenosylcobyric acid synthase (glutamine-hydrolysing) (ADCYRS), EC 6.3.5.10
   4 Water + 4 ATP + 4 L-glutamine + Adenosyl cobyrinate diamide => 4 proton + 4 hydrogenphosphate + 4 L-glutamate(1-) + 4 ADP + adenosyl-cobyric acid  (cytosol)
   Genes: 393126.8.peg.1221

10. adenosylcobinamide-phosphate synthase (ADCPS1), EC 6.3.1.10
   ATP + adenosyl-cobyric acid + 1-Aminopropan-2-ol => proton + hydrogenphosphate + ADP + Adenosyl cobinamide  (cytosol)
   Genes: 393126.8.peg.1205

11. adenosylcobinamide-phosphate synthase (ADCPS2), EC 6.3.1.10
   ATP + adenosyl-cobyric acid + D-1-Aminopropan-2-ol O-phosphate => proton + hydrogenphosphate + Adenosyl cobinamide phosphate + ADP  (cytosol)
   Genes: 393126.8.peg.1205

12. L threonine kinase (LTHRK), EC 2.7.1.177
   ATP + L-threonine => proton + ADP + L-Threonine O-3-phosphate  (cytosol)
   Genes: 393126.8.peg.1182

13. threonine-phosphate decarboxylase (THRPD)
   proton + L-Threonine O-3-phosphate => carbon dioxide + D-1-Aminopropan-2-ol O-phosphate  (cytosol)
   Genes: 393126.8.peg.1181

14. precorrin-3B C17-methyltransferase (PC17M), EC 2.1.1.131
   S-Adenosyl-L-methionine + Precorrin 3B => 3 proton + S-Adenosyl-L-homocysteine + Precorrin 4  (cytosol)
   Genes: 393126.8.peg.1212

15. precorrin-4 C11-methyltransferase (PC11M), EC 2.1.1.133
   S-Adenosyl-L-methionine + Precorrin 4 => proton + S-Adenosyl-L-homocysteine + Precorrin 5  (cytosol)
   Genes: 393126.8.peg.1210

16. precorrin-6A reductase (PC6AR), EC 1.3.1.54
   proton + Nicotinamide adenine dinucleotide phosphate - reduced + Precorrin 6A => Nicotinamide adenine dinucleotide phosphate + Precorrin 6B  (cytosol)
   Genes: 393126.8.peg.1213

17. precorrin-6Y C5,15-methyltransferase (decarboxylating) (PC6YM), EC 2.1.1.132
   2 S-Adenosyl-L-methionine + Precorrin 6B => 2 proton + carbon dioxide + 2 S-Adenosyl-L-homocysteine + Precorrin 8  (cytosol)
   Genes: 393126.8.peg.1208 or 393126.8.peg.1209

18. precorrin-8X methylmutase (PC8XM), EC 5.4.99.61
   proton + Precorrin 8 => Hydrogenobyrinate  (cytosol)
   Genes: 393126.8.peg.1206

19. Hydrogenobyrinate  <=> Hydrogenobyrinate a,c diamide (R05224)
   Water + 2 ATP + 2 L-glutamine + Hydrogenobyrinate => proton + Diphosphate + 2 L-glutamate(1-) + 2 ADP + Hydrogenobyrinate a,c diamide  (cytosol)
   Genes: 393126.8.peg.1204

20. alpha-ribazole 5-phosphate phosphatase (RZ5PP), EC 3.1.3.73
   Water + N1-(5-Phospho-alpha-D-ribosyl)-5,6-dimethylbenzimidazole => hydrogenphosphate + N1-(alpha-D-ribosyl)-5,6-dimethylbenzimidazole  (cytosol)
   Genes: 393126.8.peg.1161

21. uroporphyrinogen methyltransferase (UPP3MT), EC 2.1.1.107
   2 S-Adenosyl-L-methionine + Uroporphyrinogen III => proton + 2 S-Adenosyl-L-homocysteine + dihydrosirohydrochlorin  (cytosol)
   Genes: 393126.8.peg.1214

22. precorrin-2 C20-methyltransferase (PC20M), EC 2.1.1.130
   S-Adenosyl-L-methionine + dihydrosirohydrochlorin => proton + S-Adenosyl-L-homocysteine + Precorrin 3 A  (cytosol)
   Genes: 393126.8.peg.1216

23. sirohydrochlorin dehydrogenase (NAD) (SHCHD2), EC 1.3.1.76
   Nicotinamide adenine dinucleotide + dihydrosirohydrochlorin => proton + Nicotinamide adenine dinucleotide - reduced + sirohydrochlorin  (cytosol)
   Genes: 393126.8.peg.1214 or 393126.8.peg.1153

24. sirohydrochlorin cobaltochelatase, irreversible (SHCHCC2)
   Co2+ + sirohydrochlorin => proton + cobalt-precorrin 2  (cytosol)
   Genes: 393126.8.peg.1215

25. precorrin-2 C20-methyltransferase (CPC2MT), EC 2.1.1.151
   S-Adenosyl-L-methionine + cobalt-precorrin 2 => proton + S-Adenosyl-L-homocysteine + cobalt-precorrin 3  (cytosol)
   Genes: 393126.8.peg.1216

26. precorrin-3B C17-methyltransferase (CPC3MT), EC 2.1.1.131
   S-Adenosyl-L-methionine + cobalt-precorrin 3 => S-Adenosyl-L-homocysteine + cobalt-precorrin 4  (cytosol)
   Genes: 393126.8.peg.1212

27. precorrin-4 C11-methyltransferase (CPC4MT), EC 2.1.1.133
   S-Adenosyl-L-methionine + cobalt-precorrin 4 => proton + S-Adenosyl-L-homocysteine + cobalt-precorrin 5  (cytosol)
   Genes: 393126.8.peg.1210

28. precorrin-5 C1-methyltransferase (CPC5MT), EC 2.1.1.-
   Water + S-Adenosyl-L-methionine + cobalt-precorrin 5 => proton + S-Adenosyl-L-homocysteine + acetaldehyde + cobalt-precorrin 6  (cytosol)
   Genes: 393126.8.peg.1211

29. precorrin-6A reductase (CPC6R), EC 1.3.1.54
   proton + Nicotinamide adenine dinucleotide phosphate - reduced + cobalt-precorrin 6 => Nicotinamide adenine dinucleotide phosphate + cobalt-dihydro-precorrin 6  (cytosol)
   Genes: 393126.8.peg.1213

30. precorrin-6Y C5,15-methyltransferase (decarboxylating) (CPC6MT), EC 2.1.1.132
   2 S-Adenosyl-L-methionine + cobalt-dihydro-precorrin 6 => proton + carbon dioxide + 2 S-Adenosyl-L-homocysteine + cobalt-precorrin 8  (cytosol)
   Genes: 393126.8.peg.1209

31. precorrin-8X methylmutase (CPC8MM), EC 5.4.99.60
   cobalt-precorrin 8 <=> Cobyrinate  (cytosol)
   Genes: 393126.8.peg.1206

32. Cob(II)yrinate a,c-diamide synthase (glutamine-hydrolysing) (CYRDAS)
   Water + 2 ATP + 2 L-glutamine + Cobyrinate => proton + Diphosphate + 2 L-glutamate(1-) + 2 ADP + Cob(II)yrinate a,c diamide  (cytosol)
   Genes: 393126.8.peg.1204

33. sirohydrochlorin ferrochelatase (SHCHF), EC 4.99.1.4
   Fe2+ + sirohydrochlorin => 3 proton + Siroheme  (cytosol)